One subsystem of BH (cumbof/muODE), a genome-scale metabolic model of an organism or community that the file does not name: 4 reactions and 4 genes.

1. Succinate:CoA ligase (ADP-forming), EC 6.2.1.5
   ATP + CoA + Succinate <=> Phosphate + ADP + Succinyl-CoA  (cytosol)
   Genes: CP136423_1_994 and CP136423_1_995
   KEGG R00405; MetaNetX MNXR104635

2. Itaconate:CoA ligase (ADP-forming), EC 6.2.1.5
   H+ + ATP + CoA + Itaconate <=> Phosphate + ADP + Itaconyl-CoA  (cytosol)
   Genes: CP136423_1_994 and CP136423_1_995
   KEGG R02404; MetaNetX MNXR100884

3. pyruvate ferredoxin oxidoreductase, EC 1.2.7.1
   H+ + CO2 + Acetyl-CoA + 2 Reducedferredoxin <=> Pyruvate + CoA + 2 Oxidizedferredoxin  (cytosol)
   Genes: CP136423_1_370

4. Pyruvate:carbon-dioxide ligase (ADP-forming), EC 6.4.1.1
   Pyruvate + ATP + H2CO3 => Phosphate + H+ + ADP + Oxaloacetate  (cytosol)
   Genes: CP136423_1_1893
   KEGG R00344; MetaNetX MNXR102391

Subsystem: incomplete reductive TCA cycle